Starch and sucrose metabolism in Acinetobacter baumannii strain 470.2674
Subsystem of iCN718 strain model 470.2674, a genome-scale metabolic model of Acinetobacter baumannii strain 470.2674. It holds 3 reactions and 2 genes.

reaction | equation | compartment | EC | gene rule | PMID
TRE6PH: Trehalose-6-phosphate hydrolase | H2O + Alpha,alpha'-Trehalose 6-phosphate -> D-Glucose 6-phosphate + D-Glucose | cytosol | 3.2.1.122, 3.2.1.93 | - | -
TRE6PS: Alpha,alpha-trehalose-phosphate synthase (UDP-forming) | D-Glucose 6-phosphate + UDPglucose <-> H+ + Alpha,alpha'-Trehalose 6-phosphate + UDP C9H11N2O12P2 | cytosol | 2.4.1.15 | ABAYE3007 | -
TRE6PP: Trehalose-phosphatase | H2O + Alpha,alpha'-Trehalose 6-phosphate -> Phosphate + Trehalose | cytosol | 3.1.3.12 | ABAYE3006 | -